One subsystem of 214851.71 (emmamglass/ProbioticsAndWomensHealth), a genome-scale metabolic model of Subdoligranulum variabile: 9 reactions and 15 genes.
The model file names no subsystems; reactions are grouped by the subsystem or pathway that their identifiers have in BiGG, VMH, KEGG or MetaCyc, so a group may be only a fragment of its pathway.
The model names genes by KEGG entries, such as fpa:FPR_29600. These are probably homologs, not this organism's own genes.

reaction | equation | compartment | EC | gene rule | PMID
3-Hydroxyadipyl-Coa Dehydrogenase | (3S)-3-Hydroxyadipyl-CoA + NAD <-> 3-Oxoadipyl-CoA + NADH + H+ | cytosol | 1.1.1.157, 1.1.1.35 | fpa:FPR_29600 | -
Succinyl-CoA:acetyl-CoA C-acyltransferase | Acetyl-CoA + Succinyl-CoA <-> 3-Oxoadipyl-CoA + CoA | cytosol | 2.3.1.-, 2.3.1.16, 2.3.1.174 | - | -
Phenylalanine Transaminase | Phenylpyruvate + L-Glutamate <-> L-Phenylalanine + 2-Oxoglutarate | cytosol | 2.6.1.1, 2.6.1.5, 2.6.1.57 | bado:BBMN23_0220 or fpa:FPR_17550 or mdv:C5Q96_00430 | -
Phenylpropanoate:NAD+ delta2-oxidoreductase | (E)-Cinnamate + NADH + H+ <-> Phenylpropanoate + NAD | cytosol | 1.3.1.31 | amo:Anamo_0184 or bpb:bpr_I1763 | -
2-phenylacetamide amidohydrolase | 2-Phenylacetamide + H2O + H+ <-> NH3 + PACT | cytosol | 3.5.1.4 | vei:Veis_0353 or lagg:B0E33_10030 | -
Phenylacetate-Coa Ligase | PACT + ATP + CoA -> AMP + Phenylacetyl-CoA + PPi + 2 H+ | cytosol | 6.2.1.30 | ome:OLMES_2102 or dba:Dbac_1405 or dalk:DSCA_28400 or dwd:DSCW_47150 | -
Phenylacetyl-Coa:Oxygen Oxidoreductase (1,2-Epoxidizing) | NADPH + O2 + H+ + Phenylacetyl-CoA -> 2-(1,2-Epoxy-1,2-dihydrophenyl)acetyl-CoA + H2O + NADP | cytosol | 1.14.13.149 | samy:DB32_005349 | -
Phenylpyruvate Dioxygenase | O2 + Phenylpyruvate -> 2-Hydroxyphenylacetate + CO2 | cytosol | 1.13.11.27 | labt:FIU93_13805 | -
4-Hydroxy-2-Oxopentanoate Pyruvate-Lyase (Acetaldehyde-Forming) | Pyruvate + Acetaldehyde <-> 4-Hydroxy-2-oxovalerate | cytosol | 4.1.3.39 | bvu:BVU_4036 | -

Subsystem: Phenylalanine metabolism